Sulfur cycle - Sphingopyxis sp. FD7
KEGG pathway spfd01320
Organism: Sphingopyxis sp. FD7 (Prokaryotes > Bacteria > Alphaproteobacteria > Sphingopyxis)
The steps and any description are KEGG's general ones. This genome's genes are matched to them by orthology.
Only part of this genome's gene assignments is listed here.
Class: Pathway map

Assimilatory sulfate reduction, sulfate => H2S (module M00176, partly present):
(1) Sulfate => Adenylyl sulfate. ATP + Sulfate <=> Diphosphate + Adenylyl sulfate (R00529, EC 2.7.7.4). Catalysed by bifunctional enzyme CysN/CysC: SPYCA_1372; sulfate adenylyltransferase subunit 2: SPYCA_1373.
(2) Adenylyl sulfate => 3'-Phosphoadenylyl sulfate. ATP + Adenylyl sulfate <=> ADP + 3'-Phosphoadenylyl sulfate (R00509, EC 2.7.1.25). Catalysed by bifunctional enzyme CysN/CysC: SPYCA_1372.
(3) 3'-Phosphoadenylyl sulfate => Sulfite. Thioredoxin + 3'-Phosphoadenylyl sulfate <=> Thioredoxin disulfide + Sulfite + Adenosine 3',5'-bisphosphate (R02021, EC 1.8.4.8). Catalysed by phosphoadenosine phosphosulfate reductase: SPYCA_1809.
(4) Sulfite => Hydrogen sulfide. Hydrogen sulfide + 3 NADP+ + 3 H2O <=> Sulfite + 3 NADPH + 3 H+ (R00858, EC 1.8.1.2). Catalysed by sulfite reductase (NADPH) hemoprotein beta-component: SPYCA_1807.

Further reactions:
Hydrogen sulfide => L-Cysteine. O-Acetyl-L-serine + Hydrogen sulfide <=> L-Cysteine + Acetate (R00897, EC 2.5.1.47). Catalysed by cysteine synthase: SPYCA_0637, cysK4 (SPYCA_1614).

Modules complete in this genome:
Cysteine biosynthesis, serine => cysteine (M00021)
